EMBL GEMs Fusobacterium massiliense Marseille P2749: Membrane Metabolism
Organism: Fusobacterium massiliense Marseille P2749
9 reactions.
The model file names no subsystems; reactions are grouped by the subsystem or pathway that their identifiers have in BiGG, VMH, KEGG or MetaCyc, so a group may be only a fragment of its pathway.

1. FASm220
   3 H+ + (S)-Methylmalonyl-CoA + 2 NADPH + Arachidic acid → CO2 + CoA + H2O + 2 NADP+ + Methyl behenic acid  (cytosol)

2. FASm240
   3 H+ + (S)-Methylmalonyl-CoA + 2 NADPH + Methyl behenic acid → CO2 + CoA + H2O + 2 NADP+ + Dimethyl lignoceric acid  (cytosol)

3. FASm260
   3 H+ + (S)-Methylmalonyl-CoA + 2 NADPH + Dimethyl lignoceric acid → CO2 + CoA + H2O + 2 NADP+ + Tri-methyl hexacosanoate  (cytosol)

4. FASm280
   3 H+ + (S)-Methylmalonyl-CoA + 2 NADPH + Tri-methyl hexacosanoate → CO2 + CoA + H2O + 2 NADP+ + Tetra-methyl octacosanoate  (cytosol)

5. PDIMAS
   2 H+ + 2 Tetra-methyl octacosanoate + Phthiocerol A → 2 H2O + Phthiocerol dimycocerosate A (Mtb)  (cytosol)

6. PREPTHS
   14 H+ + 2 Malonyl-CoA + 2 (S)-Methylmalonyl-CoA + 10 NADPH + Eicosanoyl-ACP (n-C20:0) → 2 CO2 + 4 CoA + 5 H2O + 10 NADP+ + Phthiocerol precursor bound ACP  (cytosol)

7. PREPHACPH
   H2O + Phthiocerol precursor bound ACP → Acyl carrier protein + H+ + Phthiocerol precursor  (cytosol)

8. PHTHDLS
   H+ + Phthiocerol precursor → CO2 + Phthiodolone  (cytosol)

9. PHTHS
   S-Adenosyl-L-methionine + NADPH + Phthiodolone → S-Adenosyl-L-homocysteine + NADP+ + Phthiocerol A  (cytosol)